2-Oxocarboxylic acid metabolism - Thermoleptolyngbya oregonensis
KEGG pathway tog01210
Organism: Thermoleptolyngbya oregonensis (Prokaryotes > Bacteria > Cyanobacteriota > Thermoleptolyngbya)
Projected from a reference pathway through KEGG orthologs, so not all of it need apply to this organism.
Class: Pathway map

[Valine/isoleucine biosynthesis, pyruvate => valine / 2-oxobutanoate => isoleucine (module M00019, complete in this genome)]
1) Pyruvate => (S)-2-Acetolactate. (S)-2-Acetolactate + CO2 <=> 2 Pyruvate (R00226, EC 2.2.1.6). Catalysed by acetolactate synthase I/II/III large subunit: HNI00_07835, ilvB (HNI00_18895); acetolactate synthase I/III small subunit: ilvN (HNI00_03245).
2) (S)-2-Acetolactate <=> 3-Hydroxy-3-methyl-2-oxobutanoic acid (R05071, EC 1.1.1.86). Catalysed by ketol-acid reductoisomerase: ilvC (HNI00_18785).
3) 3-Hydroxy-3-methyl-2-oxobutanoic acid => (R)-2,3-Dihydroxy-3-methylbutanoate. (R)-2,3-Dihydroxy-3-methylbutanoate + NADP+ <=> 3-Hydroxy-3-methyl-2-oxobutanoic acid + NADPH + H+ (R04440, EC 1.1.1.86). Catalysed by ketol-acid reductoisomerase: ilvC.
- Alternative to steps 2-3: (S)-2-Acetolactate => (R)-2,3-Dihydroxy-3-methylbutanoate. (R)-2,3-Dihydroxy-3-methylbutanoate + NADP+ <=> (S)-2-Acetolactate + NADPH + H+ (R04439, EC 1.1.1.86). Catalysed by ketol-acid reductoisomerase: ilvC.
4) (R)-2,3-Dihydroxy-3-methylbutanoate => 3-Methyl-2-oxobutanoic acid. (R)-2,3-Dihydroxy-3-methylbutanoate <=> 3-Methyl-2-oxobutanoic acid + H2O (R04441, EC 4.2.1.9). Catalysed by dihydroxy-acid dehydratase: ilvD (HNI00_18835).
5) 3-Methyl-2-oxobutanoic acid <=> L-Valine. L-Valine + 2-Oxoglutarate <=> 3-Methyl-2-oxobutanoic acid + L-Glutamate (R01214, EC 2.6.1.42). Catalysed by branched-chain amino acid aminotransferase: HNI00_02155.
6) New starting compound: 2-Oxobutanoate => (S)-2-Aceto-2-hydroxybutanoate. Pyruvate + 2-Oxobutanoate <=> (S)-2-Aceto-2-hydroxybutanoate + CO2 (R08648, EC 2.2.1.6). Catalysed by acetolactate synthase I/II/III large subunit: HNI00_07835, ilvB; acetolactate synthase I/III small subunit: ilvN.
7) (S)-2-Aceto-2-hydroxybutanoate <=> (R)-3-Hydroxy-3-methyl-2-oxopentanoate (R05069, EC 1.1.1.86). Catalysed by ketol-acid reductoisomerase: ilvC.
8) (R)-3-Hydroxy-3-methyl-2-oxopentanoate => (R)-2,3-Dihydroxy-3-methylpentanoate. (R)-2,3-Dihydroxy-3-methylpentanoate + NADP+ <=> (R)-3-Hydroxy-3-methyl-2-oxopentanoate + NADPH + H+ (R05068, EC 1.1.1.86). Catalysed by ketol-acid reductoisomerase: ilvC.
9) (R)-2,3-Dihydroxy-3-methylpentanoate => (S)-3-Methyl-2-oxopentanoic acid. (R)-2,3-Dihydroxy-3-methylpentanoate <=> (S)-3-Methyl-2-oxopentanoic acid + H2O (R05070, EC 4.2.1.9). Catalysed by dihydroxy-acid dehydratase: ilvD.
10) (S)-3-Methyl-2-oxopentanoic acid <=> L-Isoleucine. L-Isoleucine + 2-Oxoglutarate <=> (S)-3-Methyl-2-oxopentanoic acid + L-Glutamate (R02199, EC 2.6.1.42). Catalysed by branched-chain amino acid aminotransferase: HNI00_02155.

[Citrate cycle, first carbon oxidation, oxaloacetate => 2-oxoglutarate (module M00010, complete in this genome)]
1) Oxaloacetate + Acetyl-CoA => Citrate. Citrate + CoA <=> Acetyl-CoA + H2O + Oxaloacetate (R00351, EC 2.3.3.1, 2.3.3.5). Catalysed by citrate synthase: HNI00_19745.
2) Citrate => Isocitrate. Citrate <=> cis-Aconitate + H2O (R01325, EC 4.2.1.3). Catalysed by aconitate hydratase 2 / 2-methylisocitrate dehydratase: acnB (HNI00_19675). Then: Isocitrate <=> cis-Aconitate + H2O (R01900, EC 4.2.1.3). Catalysed by aconitate hydratase 2 / 2-methylisocitrate dehydratase: acnB. Alternatively: Citrate <=> Isocitrate (R01324, EC 4.2.1.3). Catalysed by aconitate hydratase 2 / 2-methylisocitrate dehydratase: acnB.
3) Isocitrate => 2-Oxoglutarate. Isocitrate + NADP+ <=> Oxalosuccinate + NADPH + H+ (R01899, EC 1.1.1.42). Catalysed by isocitrate dehydrogenase: HNI00_19955. Then: Oxalosuccinate <=> 2-Oxoglutarate + CO2 (R00268, EC 1.1.1.42). Catalysed by isocitrate dehydrogenase: HNI00_19955. Alternatively: Isocitrate + NADP+ <=> 2-Oxoglutarate + CO2 + NADPH + H+ (R00267, EC 1.1.1.42). Catalysed by isocitrate dehydrogenase: HNI00_19955.

[Ornithine biosynthesis, glutamate => ornithine (module M00028, complete in this genome)]
1) L-Glutamate => N-Acetyl-L-glutamate. Acetyl-CoA + L-Glutamate <=> CoA + N-Acetyl-L-glutamate (R00259, EC 2.3.1.1). Catalysed by glutamate N-acetyltransferase / amino-acid N-acetyltransferase: argJ (HNI00_08805).
2) N-Acetyl-L-glutamate => N-Acetyl-L-glutamate 5-phosphate. ATP + N-Acetyl-L-glutamate <=> ADP + N-Acetyl-L-glutamate 5-phosphate (R02649, EC 2.7.2.8). Catalysed by acetylglutamate kinase: argB (HNI00_05900).
3) N-Acetyl-L-glutamate 5-phosphate => N-Acetyl-L-glutamate 5-semialdehyde. N-Acetyl-L-glutamate 5-semialdehyde + Orthophosphate + NADP+ <=> N-Acetyl-L-glutamate 5-phosphate + NADPH + H+ (R03443, EC 1.2.1.38). Catalysed by N-acetyl-gamma-glutamyl-phosphate reductase: HNI00_19245.
4) N-Acetyl-L-glutamate 5-semialdehyde => N-Acetylornithine. N-Acetylornithine + 2-Oxoglutarate <=> N-Acetyl-L-glutamate 5-semialdehyde + L-Glutamate (R02283, EC 2.6.1.11). Catalysed by acetylornithine/N-succinyldiaminopimelate aminotransferase: HNI00_10740.
5) N-Acetylornithine => L-Ornithine. N-Acetylornithine + L-Glutamate <=> L-Ornithine + N-Acetyl-L-glutamate (R02282, EC 2.3.1.35). Catalysed by glutamate N-acetyltransferase / amino-acid N-acetyltransferase: argJ.

[Leucine biosynthesis, 2-oxoisovalerate => 2-oxoisocaproate (module M00432, complete in this genome)]
1) 3-Methyl-2-oxobutanoic acid + Acetyl-CoA => alpha-Isopropylmalate. alpha-Isopropylmalate + CoA <=> Acetyl-CoA + 3-Methyl-2-oxobutanoic acid + H2O (R01213, EC 2.3.3.13). Catalysed by 2-isopropylmalate synthase: HNI00_07020, cimA (HNI00_13205), HNI00_16360.
2) alpha-Isopropylmalate => (2R,3S)-3-Isopropylmalate. alpha-Isopropylmalate <=> 2-Isopropylmaleate + H2O (R03968, EC 4.2.1.33). Catalysed by 3-isopropylmalate/(R)-2-methylmalate dehydratase large subunit: leuC (HNI00_21705); 3-isopropylmalate/(R)-2-methylmalate dehydratase small subunit: HNI00_21690. Then: (2R,3S)-3-Isopropylmalate <=> 2-Isopropylmaleate + H2O (R04001, EC 4.2.1.33). Catalysed by 3-isopropylmalate/(R)-2-methylmalate dehydratase large subunit: leuC; 3-isopropylmalate/(R)-2-methylmalate dehydratase small subunit: HNI00_21690.
3) (2R,3S)-3-Isopropylmalate => 4-Methyl-2-oxopentanoate. (2R,3S)-3-Isopropylmalate + NAD+ <=> (2S)-2-Isopropyl-3-oxosuccinate + NADH + H+ (R04426, EC 1.1.1.85). Catalysed by 3-isopropylmalate dehydrogenase: leuB (HNI00_18530). Then: 4-Methyl-2-oxopentanoate + CO2 <=> (2S)-2-Isopropyl-3-oxosuccinate (R01652). Non-enzymatic.

[Isoleucine biosynthesis, pyruvate => 2-oxobutanoate (module M00535, partly present)]
1) Pyruvate => (R)-2-Methylmalate. Reaction R07399. No gene is listed for this step.
2) (R)-2-Methylmalate => 2-Methylmaleate. (R)-2-Methylmalate <=> 2-Methylmaleate + H2O (R03896, EC 4.2.1.35). Catalysed by 3-isopropylmalate/(R)-2-methylmalate dehydratase large subunit: leuC; 3-isopropylmalate/(R)-2-methylmalate dehydratase small subunit: HNI00_21690.
3) 2-Methylmaleate => D-erythro-3-Methylmalate. 2-Methylmaleate + H2O <=> D-erythro-3-Methylmalate (R03898, EC 4.2.1.35). Catalysed by 3-isopropylmalate/(R)-2-methylmalate dehydratase large subunit: leuC; 3-isopropylmalate/(R)-2-methylmalate dehydratase small subunit: HNI00_21690.
4) D-erythro-3-Methylmalate => 2-Oxobutanoate. 2-Oxobutanoate + CO2 + NADH + H+ <=> D-erythro-3-Methylmalate + NAD+ (R00994, EC 1.1.1.85). Catalysed by 3-isopropylmalate dehydrogenase: leuB.

[Further reactions]
- L-Aspartate => 4-Phospho-L-aspartate. ATP + L-Aspartate <=> ADP + 4-Phospho-L-aspartate (R00480, EC 2.7.2.4). Catalysed by aspartate kinase: HNI00_09925.
- 4-Phospho-L-aspartate => L-Aspartate 4-semialdehyde. L-Aspartate 4-semialdehyde + Orthophosphate + NADP+ <=> 4-Phospho-L-aspartate + NADPH + H+ (R02291, EC 1.2.1.11). Catalysed by aspartate-semialdehyde dehydrogenase: HNI00_20000.
- Links 2-Oxoglutarate + L-Phenylalanine and L-Glutamate + Phenylpyruvate. L-Phenylalanine + 2-Oxoglutarate <=> Phenylpyruvate + L-Glutamate (R00694, EC 2.6.1.1). Catalysed by aspartate aminotransferase: HNI00_01705.
- Links 2-Oxoglutarate + L-Tyrosine and L-Glutamate + 3-(4-Hydroxyphenyl)pyruvate. L-Tyrosine + 2-Oxoglutarate <=> 3-(4-Hydroxyphenyl)pyruvate + L-Glutamate (R00734, EC 2.6.1.1). Catalysed by aspartate aminotransferase: HNI00_01705.
- 2-Oxoglutarate => Succinyl-CoA. 2-Oxoglutarate + CoA + NAD+ <=> Succinyl-CoA + CO2 + NADH + H+ (R08549, EC 1.2.1.105). Catalysed by dihydrolipoyl dehydrogenase: lpdA (HNI00_19005).
- 2-Oxoadipate => Glutaryl-CoA. 2-Oxoadipate + CoA + NAD+ <=> Glutaryl-CoA + CO2 + NADH + H+ (R01933, EC 1.2.1.-). Catalysed by dihydrolipoyl dehydrogenase: lpdA.
- Pyruvate => Acetyl-CoA. Pyruvate + CoA + NAD+ <=> Acetyl-CoA + CO2 + NADH + H+ (R00209, EC 1.2.1.104). Catalysed by pyruvate dehydrogenase E1 component subunit alpha: pdhA (HNI00_10425); pyruvate dehydrogenase E1 component subunit beta: HNI00_15375; dihydrolipoyl dehydrogenase: lpdA; pyruvate dehydrogenase E2 component (dihydrolipoyllysine-residue acetyltransferase): HNI00_06295.
- 3-Methyl-2-oxobutanoic acid => 2-Methylpropanoyl-CoA. 3-Methyl-2-oxobutanoic acid + CoA + NAD+ <=> 2-Methylpropanoyl-CoA + CO2 + NADH + H+ (R01210, EC 1.2.1.25). Catalysed by dihydrolipoyl dehydrogenase: lpdA.
- 2-Oxobutanoate <=> (S)-2-Aminobutanoate. (S)-2-Aminobutanoate + 2-Oxoglutarate <=> 2-Oxobutanoate + L-Glutamate (R10991, EC 2.6.1.42). Catalysed by branched-chain amino acid aminotransferase: HNI00_02155.
- (S)-3-Methyl-2-oxopentanoic acid => (S)-2-Methylbutanoyl-CoA. (S)-3-Methyl-2-oxopentanoic acid + CoA + NAD+ <=> (S)-2-Methylbutanoyl-CoA + CO2 + NADH + H+ (R03171, EC 1.2.1.25). Catalysed by dihydrolipoyl dehydrogenase: lpdA.
- Oxaloacetate <=> L-Aspartate. L-Aspartate + 2-Oxoglutarate <=> Oxaloacetate + L-Glutamate (R00355, EC 2.6.1.1). Catalysed by aspartate aminotransferase: HNI00_01705.
- alpha-Isopropylmalate => (2R,3S)-3-Isopropylmalate. (2R,3S)-3-Isopropylmalate <=> alpha-Isopropylmalate (R10170, EC 4.2.1.33). Catalysed by 3-isopropylmalate/(R)-2-methylmalate dehydratase large subunit: leuC; 3-isopropylmalate/(R)-2-methylmalate dehydratase small subunit: HNI00_21690.
- (2R,3S)-3-Isopropylmalate => 4-Methyl-2-oxopentanoate. (2R,3S)-3-Isopropylmalate + NAD+ <=> 4-Methyl-2-oxopentanoate + CO2 + NADH + H+ (R10052, EC 1.1.1.85). Catalysed by 3-isopropylmalate dehydrogenase: leuB.
- 4-Methyl-2-oxopentanoate <=> L-Leucine. L-Leucine + 2-Oxoglutarate <=> 4-Methyl-2-oxopentanoate + L-Glutamate (R01090, EC 2.6.1.42). Catalysed by branched-chain amino acid aminotransferase: HNI00_02155.
- 4-Methyl-2-oxopentanoate => 3-Methylbutanoyl-CoA. 4-Methyl-2-oxopentanoate + CoA + NAD+ <=> 3-Methylbutanoyl-CoA + CO2 + NADH + H+ (R01651, EC 1.2.1.25). Catalysed by dihydrolipoyl dehydrogenase: lpdA.
- 2-(2'-Methylthio)ethylmalic acid <=> 3-(2'-Methylthio)ethylmalic acid (R08620, EC 4.2.1.170). Catalysed by 3-isopropylmalate/(R)-2-methylmalate dehydratase large subunit: leuC.
- Links 2-Oxo-5-methylthiopentanoic acid and Homomethionine. 2-Oxo-5-methylthiopentanoic acid + L-Amino acid <=> Homomethionine + 2-Oxo acid (R08622, EC 2.6.1.-). Catalysed by branched-chain amino acid aminotransferase: HNI00_02155.
- 2-(3'-Methylthio)propylmalic acid <=> 3-(3'-Methylthio)propylmalic acid (R08624, EC 4.2.1.170). Catalysed by 3-isopropylmalate/(R)-2-methylmalate dehydratase large subunit: leuC.
- Links 2-Oxo-6-methylthiohexanoic acid and Dihomomethionine. 2-Oxo-6-methylthiohexanoic acid + L-Amino acid <=> Dihomomethionine + 2-Oxo acid (R08626, EC 2.6.1.-). Catalysed by branched-chain amino acid aminotransferase: HNI00_02155.
- 2-(4'-Methylthio)butylmalic acid <=> 3-(4'-Methylthio)butylmalic acid (R08628, EC 4.2.1.170). Catalysed by 3-isopropylmalate/(R)-2-methylmalate dehydratase large subunit: leuC.
- 2-(5'-Methylthio)pentylmalic acid <=> 3-(5'-Methylthio)pentylmalic acid (R08634, EC 4.2.1.170). Catalysed by 3-isopropylmalate/(R)-2-methylmalate dehydratase large subunit: leuC.
- 2-(6'-Methylthio)hexylmalic acid <=> 3-(6'-Methylthio)hexylmalic acid (R08641, EC 4.2.1.170). Catalysed by 3-isopropylmalate/(R)-2-methylmalate dehydratase large subunit: leuC.
- 2-(7'-Methylthio)heptylmalic acid <=> 3-(7'-Methylthio)heptylmalic acid (R08645, EC 4.2.1.170). Catalysed by 3-isopropylmalate/(R)-2-methylmalate dehydratase large subunit: leuC.

[Modules complete in this genome]
- Valine/isoleucine biosynthesis, pyruvate => valine / 2-oxobutanoate => isoleucine (M00019)
- Ornithine biosynthesis, glutamate => ornithine (M00028)
- Citrate cycle, first carbon oxidation, oxaloacetate => 2-oxoglutarate (M00010)
- Leucine biosynthesis, 2-oxoisovalerate => 2-oxoisocaproate (M00432)
- Pyruvate oxidation, pyruvate => acetyl-CoA (M00307)
